One subsystem of Path2Models BMID000000140967, a genome-scale metabolic model of Thermaerobacter marianensis (strain ATCC 700841 / DSM 12885 / JCM 10246 / 7p75a): 3 reactions and 3 genes.
The model assigns no subsystems; reactions are grouped by the KEGG pathway of their KEGG reaction, so a group may be only a fragment of its pathway. Arrows are two-way because the pipeline did not curate directions.

reaction | equation | compartment | EC | gene rule | PMID
Aldehyde:NAD+ oxidoreductase | H2O + perillyl aldehyde + NAD(+) ⇌ 2 H(+) + NADH(2-) + perillate | intracellular | 1.2.1.3 | Tmar_1089 | -
trans-2-Methyl-5-isopropylhexa-2,5-dienoyl-CoA hydro-lyase | 3-Hydroxy-2,6-dimethyl-5-methylene-heptanoyl-CoA ⇌ trans-2-Methyl-5-isopropylhexa-2,5-dienoyl-CoA + H2O | intracellular | 4.2.1.17 | Tmar_1085 or Tmar_1408 | -
cis-2-Methyl-5-isopropylhexa-2,5-dienoyl-CoA hydro-lyase | 3-Hydroxy-2,6-dimethyl-5-methylene-heptanoyl-CoA ⇌ cis-2-Methyl-5-isopropylhexa-2,5-dienoyl-CoA + H2O | intracellular | 4.2.1.17 | Tmar_1085 or Tmar_1408 | -

Subsystem: Limonene and pinene degradation